Pentose phosphate pathway in Escherichia coli (genome 562.55235)
Subsystem of BiGGr 562_55235, a genome-scale metabolic model of Escherichia coli (genome 562.55235). It holds 12 reactions and 14 genes.
The model file names no subsystems; reactions are grouped by the subsystem or pathway that their identifiers have in BiGG, VMH, KEGG or MetaCyc, so a group may be only a fragment of its pathway.

1. glucose 6-phosphate dehydrogenase, EC 1.1.1.363, 1.1.1.49
   D-glucopyranose 6-phosphate(2-) + NADP(3-) ⇌ 6-O-phosphonato-D-glucono-1,5-lactone(2-) + hydron + NADPH(4-)  (cytosol)
   Genes: LEGNKFKD_01855

2. 6-phosphogluconolactonase, EC 3.1.1.31
   6-O-phosphonato-D-glucono-1,5-lactone(2-) + H2O → 6-phosphonatooxy-D-gluconate + hydron  (cytosol)
   Genes: LEGNKFKD_02973

3. 6-phosphogluconate dehydratase, EC 4.2.1.12
   6-phosphonatooxy-D-gluconate → 2-dehydro-3-deoxy-6-phosphonato-D-gluconate(3-) + H2O  (cytosol)
   Genes: LEGNKFKD_01856

4. 2-dehydro-3-deoxy-phosphogluconate aldolase, EC 4.1.2.14, 4.1.2.55
   2-dehydro-3-deoxy-6-phosphonato-D-gluconate(3-) → glyceraldehyde 3-phosphate(2-) + pyruvate  (cytosol)
   Genes: LEGNKFKD_01857

5. transaldolase, EC 2.2.1.2
   glyceraldehyde 3-phosphate(2-) + sedoheptulose 7-phosphate(2-) ⇌ D-erythrose 4-phosphate(2-) + beta-D-fructofuranose 6-phosphate(2-)  (cytosol)
   Genes: LEGNKFKD_03727 or LEGNKFKD_01229

6. Sedoheptulose 1,7-bisphosphate D-glyceraldehyde-3-phosphate-lyase, EC 4.1.2, 4.1.2.13
   sedoheptulose 1,7-bisphosphate(4-) ⇌ glycerone phosphate(2-) + D-erythrose 4-phosphate(2-)  (cytosol)
   Genes: LEGNKFKD_00810

7. transketolase, EC 2.2.1.1
   D-erythrose 4-phosphate(2-) + D-xylulose 5-phosphate(2-) ⇌ beta-D-fructofuranose 6-phosphate(2-) + glyceraldehyde 3-phosphate(2-)  (cytosol)
   Genes: LEGNKFKD_00801 or LEGNKFKD_01228

8. transketolase, EC 2.2.1.1
   D-ribofuranose 5-phosphate(2-) + D-xylulose 5-phosphate(2-) ⇌ glyceraldehyde 3-phosphate(2-) + sedoheptulose 7-phosphate(2-)  (cytosol)
   Genes: LEGNKFKD_00801 or LEGNKFKD_01228

9. phosphofructokinase (s7p), EC 2.7.1, 2.7.1.11
   ATP(4-) + sedoheptulose 7-phosphate(2-) → ADP(3-) + hydron + sedoheptulose 1,7-bisphosphate(4-)  (cytosol)
   Genes: LEGNKFKD_04201

10. phosphogluconate dehydrogenase, EC 1.1.1.351, 1.1.1.44
   6-phosphonatooxy-D-gluconate + NADP(3-) → CO2 + NADPH(4-) + D-ribulose 5-phosphate(2-)  (cytosol)
   Genes: LEGNKFKD_01658

11. ribulose 5-phosphate 3-epimerase, EC 5.1.3.1
   D-ribulose 5-phosphate(2-) ⇌ D-xylulose 5-phosphate(2-)  (cytosol)
   Genes: LEGNKFKD_00361

12. ribose-5-phosphate isomerase, EC 5.3.1.6
   D-ribofuranose 5-phosphate(2-) ⇌ D-ribulose 5-phosphate(2-)  (cytosol)
   Genes: LEGNKFKD_00821 or LEGNKFKD_04022